One subsystem of KBase model GCF_000013365.1, a genome-scale metabolic model of Rhodopseudomonas palustris HaA2: 10 reactions and 8 genes.
The model file names no subsystems; reactions are grouped by the subsystem or pathway that their identifiers have in BiGG, VMH, KEGG or MetaCyc, so a group may be only a fragment of its pathway.

1. N6-Acetyl-LL-2,6-diaminoheptanedioate amidohydrolase, EC 3.5.1.47
   H2O + N-acetyl-LL-2,6-diaminopimelate <-> Acetate + LL-2,6-Diaminopimelate  (cytosol)
   Genes: RPB_RS08730

2. LL-2,6-Diaminoheptanedioate 2-epimerase, EC 5.1.1.7
   LL-2,6-Diaminopimelate <-> meso-2,6-Diaminopimelate  (cytosol)
   Genes: RPB_RS01820

3. UDP-N-acetylmuramoyl-L-alanyl-D-glutamate:(L)-meso-2,6-diaminoheptanedioate gamma-ligase (ADP-forming), EC 6.3.2.13
   ATP + meso-2,6-Diaminopimelate + UDP-N-acetylmuramoyl-L-alanyl-D-glutamate -> ADP + Phosphate + H+ + UDP-N-acetylmuramoyl-L-alanyl-D-gamma-glutamyl-meso-2-6-diaminopimelate  (cytosol)
   Genes: RPB_RS10005

4. UDP-N-acetylmuramoyl-L-alanyl-D-glutamyl-meso-2,6-diaminoheptanedioate:D-alanyl-D-alanine ligase(ADP-forming), EC 6.3.2.10, 6.3.2.15
   ATP + Ala-Ala + UDP-N-acetylmuramoyl-L-alanyl-D-gamma-glutamyl-meso-2-6-diaminopimelate -> ADP + Phosphate + H+ + UDP-N-acetylmuramoyl-L-alanyl-D-glutamyl-6-carboxy-L-lysyl-D-alanyl- D-alanine  (cytosol)

5. meso-2,6-diaminoheptanedioate carboxy-lyase (L-lysine-forming), EC 4.1.1.20
   H+ + meso-2,6-Diaminopimelate -> CO2 + L-Lysine  (cytosol)
   Genes: RPB_RS04215 and RPB_RS10445

6. N-Succinyl-LL-2,6-diaminoheptanedioate amidohydrolase, EC 3.5.1.18
   H2O + N-Succinyl-L-2,6-diaminopimelate <-> Succinate + LL-2,6-Diaminopimelate  (cytosol)
   Genes: RPB_RS03445

7. rxn03012, EC 3.5.99.-
   L-2-Amino-6-oxopimelate -> H2O + H+ + tetrahydrodipicolinate  (cytosol)

8. Succinyl-CoA:2,3,4,5-tetrahydropyridine-2,6-dicarboxylate N-succinyltransferase, EC 2.3.1.117
   CoA + N-Succinyl-L-2-amino-6-oxopimelate -> H2O + Succinyl-CoA + tetrahydrodipicolinate  (cytosol)
   Genes: RPB_RS03450

9. acetyl-CoA:2-oxoglutarate C-acetyltransferase (thioester-hydrolysing, carboxymethyl forming), EC 2.3.3.14, 4.1.3.21
   H2O + Acetyl-CoA + 2-Oxoglutarate -> CoA + H+ + Homocitrate  (cytosol)
   Genes: RPB_RS04980

10. 2,3,4,5-Tetrahydrodipicolinate:NADP+ oxidoreductase, EC 1.3.1.26
   NADPH + H+ + Dihydrodipicolinate -> NADP + tetrahydrodipicolinate  (cytosol)

Genes: RPB_RS01820, RPB_RS08730, RPB_RS10005, RPB_RS04215, RPB_RS10445, RPB_RS03450, RPB_RS04980, RPB_RS03445

Subsystem: Lysine biosynthesis